Inositol phosphate metabolism in Salmonella enterica subsp enterica serovar Montevideo str 4441 H
Subsystem of AGORA2 Salmonella enterica subsp enterica serovar Montevideo str 4441 H, a genome-scale metabolic model of Salmonella enterica subsp enterica serovar Montevideo str 4441 H, version 2.01. It holds 12 reactions and 13 genes.

reaction | equation | compartment | EC | gene rule | PMID
DKDID2: D-2,3-Dikety 4-deoxy-epi-inisitol dehydratase | D-2,3-Diketo 4-deoxy-epi-inositol + H2O → 5-Deoxy glucuronic acid + H+ | cytosol | 3.7.1.22 | SEEM41H_RS11200 | -
HMR_6549: 1-Phosphatidyl-1D-Myo-Inositol-3, 4-Bisphosphate 4-Phosphohydrolase | H2O + 1-phosphatidyl-1D-myo-inositol 3,4-bisphosphate(5-) → 1-phosphatidyl-1D-myo-inositol 3-phosphate(3-) + phosphate | cytosol | 3.1.3.66 | SEEM41H_RS08725 | -
HMR_6550: Phosphatidylinositol-3, 4, 5-Trisphosphate 3-Phosphatase | H2O + 1-phosphatidyl-1D-myo-inositol 3,4-bisphosphate(5-) → 1-phosphatidyl-1D-myo-inositol 4-phosphate(3-) + phosphate | cytosol | 3.1.3.67 | WP_000106854.1 | -
PMIPPT: ATP:1-phosphatidyl-1D-myo-inositol-4-phosphate 5-phosphotransferase | ATP + 1-phosphatidyl-1D-myo-inositol 4-phosphate(3-) ⇌ ADP + H+ + phosphatidylinositol 4,5-bisphosphate | cytosol | - | WP_000983571.1 or WP_000818621.1 | -
PITPPH: Phosphatidylinositol-3,4,5-trisphosphate 3-phosphohydrolase | H2O + 1-phosphatidyl-1D-myo-inositol 3,4,5-trisphosphate(7-) ⇌ phosphatidylinositol 4,5-bisphosphate + phosphate | cytosol | - | WP_000948788.1 | -
MI13PP: Inositol-1, 3-Bisphosphate 3-Phosphatase | H2O + 1D-myo-Inositol 1,3-bisphosphate → 1D-myo-inositol 1-phosphate(2-) + phosphate | cytosol | 3.1.3.64 | WP_000106854.1 | -
MI1PP: Myo-Inositol 1-Phosphatase | H2O + 1D-myo-inositol 1-phosphate(2-) → myo-inositol + phosphate | cytosol | 3.1.3.25 | SEEM41H_RS11550 | -
MI145PK: Inositol-1, 4, 5-Trisphosphate 3-Kinase | ATP + 1D-myo-inositol 1,4,5-trisphosphate(6-) → ADP + H+ + 1D-myo-inositol 1,3,4,5-tetrakisphosphate(8-) | cytosol | - | SEEM41H_RS17705 or WP_000561689.1 | -
MI34PP: Inositol-3, 4-Bisphosphate 4-Phosphatase | H2O + 1D-myo-Inositol 3,4-bisphosphate → 1D-myo-inositol 3-phosphate(2-) + phosphate | cytosol | 3.1.3.66 | SEEM41H_RS08725 | -
MI3PP: Myo-Inositol 3-Phosphatase | H2O + 1D-myo-inositol 3-phosphate(2-) → myo-inositol + phosphate | cytosol | 3.1.3.25 | SEEM41H_RS11550 | -
MI4PP: Myo-Inositol 4-Phosphatase | H2O + 1D-myo-inositol 4-phosphate(2-) → myo-inositol + phosphate | cytosol | 3.1.3.25 | SEEM41H_RS11550 | -
MINOHPPH: myo-Inositol-hexakisphosphate 6-phosphohydrolase | H2O + myo-inositol hexakisphosphate(12-) ⇌ myo-inositol 1,3,4,5,6-pentakisphosphate(10-) + phosphate | cytosol | - | SEEM41H_RS01775 or SEEM41H_RS23705 or WP_001132983.1 or SEEM41H_RS18140 | -